One subsystem of Lactobacillus plantarum strain CIF17A2 (Tjmoutinho/Lactobacillus), a genome-scale metabolic model of Lactiplantibacillus plantarum: 4 reactions and 6 genes.
The model file names no subsystems; reactions are grouped by the subsystem or pathway that their identifiers have in BiGG, VMH, KEGG or MetaCyc, so a group may be only a fragment of its pathway.

reaction | equation | compartment | EC | gene rule | PMID
dTDPglucose 4,6-hydro-lyase | dTDPglucose → H2O + dTDP-4-oxo-6-deoxy-D-glucose | cytosol | 4.2.1.46 | 1590_._341_._peg_._2433 or 1590_._341_._peg_._2434 | -
1D-myo-Inositol 3-phosphate phosphohydrolase | H2O + Inositol 3-phosphate → Phosphate + L-Inositol | cytosol | 3.1.3.25 | 1590_._341_._peg_._1610 | -
ATP:streptomycin 6-phosphotransferase | ATP + Streptomycin ⇌ ADP + Streptomycin 6-phosphate | cytosol | 2.7.1.72 | 1590_._341_._peg_._1338 or 1590_._341_._peg_._999 | -
ATP:D-glucose 6-phosphotransferase | ATP + D-Glucose ⇌ ADP + H+ + D-glucose-6-phosphate | cytosol | 2.7.1.1, 2.7.1.2 | 1590_._341_._peg_._1906 | -

Subsystem: Streptomycin biosynthesis